2098.79 (emmamglass/PATHGENN): Cysteine and methionine metabolism
Organism: Metamycoplasma hominis
6 reactions and 9 genes.
The model file names no subsystems; reactions are grouped by the subsystem or pathway that their identifiers have in BiGG, VMH, KEGG or MetaCyc, so a group may be only a fragment of its pathway.
Identifiers like mhom:MLBD4_02110 are KEGG genes, often of other species, which seem to stand in for this genome's matching genes.

reaction | equation | compartment | EC | gene rule | PMID
3-Mercaptolactate:NAD+ oxidoreductase | 3-Mercaptolactate + NAD ⇌ Mercaptopyruvate + NADH + H+ | cytosol | 1.1.1.27 | mhom:MLBD4_02110 | -
5'-methylthioadenosine nucleosidase | 5-Methylthioadenosine + H2O ⇌ 5-Methylthio-D-ribose + Adenine | cytosol | 3.2.2.16, 3.2.2.9 | mhom:MLBD4_00055 | -
S-Adenosyl-L-homocysteine homocysteinylribohydrolase | H2O + S-Adenosyl-homocysteine ⇌ S-Ribosylhomocysteine + Adenine | cytosol | 3.2.2.9 | mhom:MLBD4_00055 | -
2-keto-4-methylthiobutyrate transamination | 4-methylthio 2-oxobutyrate + L-Glutamate ⇌ 2-Oxoglutarate + L-Methionine | cytosol | 2.6.1.5, 2.6.1.57 | mdv:C5Q96_00430 | -
Methionine Adenosyltransferase | L-Methionine + H2O + ATP → Phosphate + PPi + S-Adenosyl-L-methionine + H+ | cytosol | 2.5.1.6 | mhom:MLBD4_02150 | -
DNA (cytosine-5-)-methyltransferase | S-Adenosyl-L-methionine + DNA cytosine ⇌ S-Adenosyl-homocysteine + DNA 5-methylcytosine + H+ | cytosol | 2.1.1.37 | cce:Ccel_2549 or mhom:MLBD4_01840 or mcs:DR90_1427 or phar:NCTC13077_01309 or echg:FY206_05140 | -

Genes: mhom:MLBD4_02110, cce:Ccel_2549, mhom:MLBD4_01840, mcs:DR90_1427, phar:NCTC13077_01309, echg:FY206_05140, mhom:MLBD4_02150, mhom:MLBD4_00055, mdv:C5Q96_00430